One subsystem of DP (cumbof/muODE), a genome-scale metabolic model of an organism or community that the file does not name: 75 reactions and 9 genes.

1. Dodecanoyl-[acyl-carrier protein]:malonyl-CoA C-acyltransferase(decarboxylating, oxoacyl- and enoyl-reducing), EC 2.3.1.85, 2.3.1.86
   H+ + NADH + (2E)-Dodecenoyl-[acp] -> NAD + Dodecanoyl-ACP  (cytosol)
   Genes: DS996351_1_210 or DS996353_1_35 or DS996354_1_40 or DS996359_1_150 or DS996359_1_69

2. dodecanoyl-[acyl-carrier-protein]:malonyl-[acyl-carrier-protein] C-acyltransferase (decarboxylating), EC 2.3.1.85, 2.3.1.86
   H+ + Dodecanoyl-ACP + Malonyl-acyl-carrierprotein- -> CO2 + 3-oxotetradecanoyl-acp + ACP  (cytosol)
   Genes: DS996351_1_159 or DS996351_1_162 or DS996354_1_40 or DS996359_1_150 or DS996359_1_69

3. (3R)-3-Hydroxytetradecanoyl-[acyl-carrier-protein]:NADP+ oxidoreductase, EC 2.3.1.85, 2.3.1.86
   NADP + HMA <-> H+ + NADPH + 3-oxotetradecanoyl-acp  (cytosol)
   Genes: DS996351_1_161 or DS996351_1_210 or DS996354_1_40 or DS996359_1_150 or DS996359_1_69

4. (3R)-3-Hydroxybutanoyl-[acyl-carrier-protein] hydro-lyase, EC 4.2.1.59
   (R)-3-Hydroxybutanoyl-[acyl-carrier protein] -> H2O + But-2-enoyl-[acyl-carrier protein]  (cytosol)
   Genes: DS996359_1_729

5. Butyryl-[acyl-carrier protein]:malonyl-CoA C-acyltransferase(decarboxylating, oxoacyl- and enoyl-reducing), EC 2.3.1.85, 2.3.1.86
   H+ + NADH + But-2-enoyl-[acyl-carrier protein] -> NAD + Butyryl-ACP  (cytosol)
   Genes: DS996351_1_210 or DS996353_1_35 or DS996354_1_40 or DS996359_1_150 or DS996359_1_69

6. butyryl-[acyl-carrier protein]:malonyl-[acyl-carrier-protein] C-acyltransferase (decarboxylating), EC 2.3.1.85, 2.3.1.86
   H+ + Butyryl-ACP + Malonyl-acyl-carrierprotein- -> CO2 + 3-Oxohexanoyl-[acp] + ACP  (cytosol)
   Genes: DS996351_1_159 or DS996351_1_162 or DS996354_1_40 or DS996359_1_150 or DS996359_1_69

7. (3R)-3-Hydroxyhexanoyl-[acyl-carrier-protein]:NADP+ oxidoreductase, EC 2.3.1.85, 2.3.1.86
   NADP + D-3-Hydroxyhexanoyl-[acp] <-> H+ + NADPH + 3-Oxohexanoyl-[acp]  (cytosol)
   Genes: DS996351_1_161 or DS996351_1_210 or DS996354_1_40 or DS996359_1_150 or DS996359_1_69

8. 3-hydroxyacyl-[acyl-carrier-protein] dehydratase (n-C4:0), EC 4.2.1.59
   (R)-3-Hydroxyacyl-[acyl-carrier protein] <-> H2O + But-2-enoyl-[acyl-carrier protein]  (cytosol)
   Genes: DS996359_1_729

9. (3R)-3-Hydroxybutanoyl-[acyl-carrier-protein] hydro-lyase, EC 2.3.1.85, 2.3.1.86
   D-3-Hydroxyhexanoyl-[acp] <-> H2O + (2E)-Hexenoyl-[acp]  (cytosol)
   Genes: DS996351_1_210 or DS996354_1_40 or DS996359_1_150 or DS996359_1_69 or DS996359_1_729

10. Hexanoyl-[acyl-carrier protein]:malonyl-CoA C-acyltransferase(decarboxylating, oxoacyl- and enoyl-reducing), EC 2.3.1.85, 2.3.1.86
   H+ + NADH + (2E)-Hexenoyl-[acp] -> NAD + Hexanoyl-ACP  (cytosol)
   Genes: DS996351_1_210 or DS996353_1_35 or DS996354_1_40 or DS996359_1_150 or DS996359_1_69

11. hexanoyl-[acyl-carrier protein]:malonyl-[acyl-carrier-protein] C-acyltransferase (decarboxylating), EC 2.3.1.85, 2.3.1.86
   H+ + Hexanoyl-ACP + Malonyl-acyl-carrierprotein- -> CO2 + 3-oxooctanoyl-acp + ACP  (cytosol)
   Genes: DS996351_1_159 or DS996351_1_162 or DS996354_1_40 or DS996359_1_150 or DS996359_1_69

12. (3R)-3-Hydroxyoctanoyl-[acyl-carrier-protein]:NADP+ oxidoreductase, EC 2.3.1.85, 2.3.1.86
   NADP + (R)-3-Hydroxyoctanoyl-[acyl-carrier protein] <-> H+ + NADPH + 3-oxooctanoyl-acp  (cytosol)
   Genes: DS996351_1_161 or DS996351_1_210 or DS996354_1_40 or DS996359_1_150 or DS996359_1_69

13. (3R)-3-Hydroxypalmitoyl-[acyl-carrier-protein] hydro-lyase, EC 2.3.1.85, 2.3.1.86
   R-3-hydroxypalmitoyl-acyl-carrierprotein- <-> H2O + (2E)-Hexadecenoyl-[acp]  (cytosol)
   Genes: DS996351_1_210 or DS996354_1_40 or DS996359_1_150 or DS996359_1_69 or DS996359_1_729

14. Hexadecanoyl-[acyl-carrier protein]:malonyl-CoA C-acyltransferase(decarboxylating, oxoacyl- and enoyl-reducing), EC 2.3.1.85, 2.3.1.86
   H+ + NADH + (2E)-Hexadecenoyl-[acp] -> NAD + hexadecanoyl-acp  (cytosol)
   Genes: DS996351_1_210 or DS996353_1_35 or DS996354_1_40 or DS996359_1_150 or DS996359_1_69

15. trans hexadecenoyl-[acp] reductase, EC 1.3.1.9
   H+ + NADH + (2E)-Hexadecenoyl-[acp] -> NAD + Palmitoyl-ACP  (cytosol)
   Genes: DS996353_1_35

16. 3-oxoacyl-[acyl-carrier-protein] synthase (n-C18:0), EC 2.3.1.179, 2.3.1.41
   H+ + Malonyl-acyl-carrierprotein- + Palmitoyl-ACP -> CO2 + ACP + 3-Oxooctadecanoyl-[acyl-carrier protein]  (cytosol)
   Genes: DS996351_1_159

17. 3-oxoacyl-[acyl-carrier-protein] reductase (n-C18:0), EC 1.1.1.100
   H+ + NADPH + 3-Oxooctadecanoyl-[acyl-carrier protein] <-> NADP + R-3-Hydroxyoctadecanoyl-acyl-carrierprotein-  (cytosol)
   Genes: DS996351_1_161

18. 3-hydroxyacyl-[acyl-carrier-protein] dehydratase (n-C18:0), EC 4.2.1.59
   R-3-Hydroxyoctadecanoyl-acyl-carrierprotein- -> H2O + trans-octadec-2-enoyl-[acyl-carrier protein]  (cytosol)
   Genes: DS996359_1_729

19. (3R)-3-Hydroxybutanoyl-[acyl-carrier-protein] hydro-lyase, EC 2.3.1.85, 2.3.1.86
   (R)-3-Hydroxyoctanoyl-[acyl-carrier protein] -> H2O + (2E)-Octenoyl-[acp]  (cytosol)
   Genes: DS996351_1_210 or DS996354_1_40 or DS996359_1_150 or DS996359_1_69 or DS996359_1_729

20. Octanoyl-[acyl-carrier protein]:malonyl-CoA C-acyltransferase(decarboxylating, oxoacyl- and enoyl-reducing), EC 2.3.1.85, 2.3.1.86
   H+ + NADH + (2E)-Octenoyl-[acp] -> NAD + Octanoyl-ACP  (cytosol)
   Genes: DS996351_1_210 or DS996353_1_35 or DS996354_1_40 or DS996359_1_150 or DS996359_1_69

21. Octanoyl-[acyl-carrier protein]:malonyl-[acyl-carrier-protein] C-acyltransferase (decarboxylating), EC 2.3.1.85, 2.3.1.86
   H+ + Octanoyl-ACP + Malonyl-acyl-carrierprotein- -> CO2 + 3-oxodecanoyl-acp + ACP  (cytosol)
   Genes: DS996351_1_159 or DS996351_1_162 or DS996354_1_40 or DS996359_1_150 or DS996359_1_69

22. (3R)-3-Hydroxydecanoyl-[acyl-carrier-protein]:NADP+ oxidoreductase, EC 2.3.1.85, 2.3.1.86
   H+ + NADPH + 3-oxodecanoyl-acp -> NADP + (R)-3-Hydroxydecanoyl-[acyl-carrier protein]  (cytosol)
   Genes: DS996351_1_161 or DS996351_1_210 or DS996354_1_40 or DS996359_1_150 or DS996359_1_69

23. (3R)-3-Hydroxybutanoyl-[acyl-carrier-protein] hydro-lyase, EC 2.3.1.85, 2.3.1.86
   (R)-3-Hydroxydecanoyl-[acyl-carrier protein] <-> H2O + (2E)-Decenoyl-[acp]  (cytosol)
   Genes: DS996351_1_210 or DS996354_1_40 or DS996359_1_150 or DS996359_1_69 or DS996359_1_729

24. Decanoyl-[acyl-carrier protein]:malonyl-CoA C-acyltransferase(decarboxylating, oxoacyl- and enoyl-reducing), EC 2.3.1.85, 2.3.1.86
   H+ + NADH + (2E)-Decenoyl-[acp] -> NAD + Decanoyl-ACP  (cytosol)
   Genes: DS996351_1_210 or DS996353_1_35 or DS996354_1_40 or DS996359_1_150 or DS996359_1_69

25. Decanoyl-[acyl-carrier protein]:malonyl-[acyl-carrier-protein] C-acyltransferase (decarboxylating), EC 2.3.1.85, 2.3.1.86
   H+ + Decanoyl-ACP + Malonyl-acyl-carrierprotein- -> CO2 + 3-oxododecanoyl-acp + ACP  (cytosol)
   Genes: DS996351_1_159 or DS996351_1_162 or DS996354_1_40 or DS996359_1_150 or DS996359_1_69

26. (3R)-3-Hydroxydodecanoyl-[acyl-carrier-protein]:NADP+ oxidoreductase, EC 2.3.1.85, 2.3.1.86
   NADP + D-3-Hydroxydodecanoyl-[acp] <-> H+ + NADPH + 3-oxododecanoyl-acp  (cytosol)
   Genes: DS996351_1_161 or DS996351_1_210 or DS996354_1_40 or DS996359_1_150 or DS996359_1_69

27. (3R)-3-Hydroxypalmitoyl-[acyl-carrier-protein] hydro-lyase, EC 2.3.1.85, 2.3.1.86
   HMA <-> H2O + (2E)-Tetradecenoyl-[acp]  (cytosol)
   Genes: DS996351_1_210 or DS996354_1_40 or DS996359_1_150 or DS996359_1_69 or DS996359_1_729

28. Tetradecanoyl-[acyl-carrier protein]:malonyl-CoA C-acyltransferase(decarboxylating, oxoacyl- and enoyl-reducing), EC 2.3.1.85, 2.3.1.86
   H+ + NADH + (2E)-Tetradecenoyl-[acp] -> NAD + Myristoyl-ACP  (cytosol)
   Genes: DS996351_1_210 or DS996353_1_35 or DS996354_1_40 or DS996359_1_150 or DS996359_1_69

29. Tetradecanoyl-[acyl-carrier protein]:malonyl-[acyl-carrier-protein] C-acyltransferase (decarboxylating), EC 2.3.1.85, 2.3.1.86
   H+ + Myristoyl-ACP + Malonyl-acyl-carrierprotein- -> CO2 + 3-oxohexadecanoyl-acp + ACP  (cytosol)
   Genes: DS996351_1_159 or DS996351_1_162 or DS996354_1_40 or DS996359_1_150 or DS996359_1_69

30. (3R)-3-Hydroxypalmitoyl-[acyl-carrier-protein]:NADP+ oxidoreductase, EC 2.3.1.85, 2.3.1.86
   NADP + R-3-hydroxypalmitoyl-acyl-carrierprotein- <-> H+ + NADPH + 3-oxohexadecanoyl-acp  (cytosol)
   Genes: DS996351_1_161 or DS996351_1_210 or DS996354_1_40 or DS996359_1_150 or DS996359_1_69

31. (3R)-3-Hydroxybutanoyl-[acyl-carrier protein]:NADP+ oxidoreductase, EC 2.3.1.85, 2.3.1.86
   NADP + (R)-3-Hydroxybutanoyl-[acyl-carrier protein] <-> H+ + NADPH + Acetoacetyl-ACP  (cytosol)
   Genes: DS996351_1_161 or DS996351_1_210 or DS996354_1_40 or DS996359_1_150 or DS996359_1_69

32. Acyl-[acyl-carrier-protein]:malonyl-[acyl-carrier-protein] C-acyltransferase (decarboxylating), EC 2.3.1.85, 2.3.1.86
   H+ + Malonyl-acyl-carrierprotein- + Acetyl-ACP -> CO2 + Acetoacetyl-ACP + ACP  (cytosol)
   Genes: DS996351_1_159 or DS996351_1_162 or DS996354_1_40 or DS996359_1_150 or DS996359_1_69

33. 4-methyl-3-oxo-hexanoyl-ACP:NADP+ oxidoreductase, EC 1.1.1.100
   H+ + NADPH + 4-methyl-3-oxo-hexanoyl-ACP <-> NADP + 4-methyl-3-hydroxy-hexanoyl-ACP  (cytosol)
   Genes: DS996351_1_161

34. 6-methyl-3-oxo-octanoyl-ACP:NADP+ oxidoreductase, EC 1.1.1.100
   H+ + NADPH + 6-methyl-3-oxo-octanoyl-ACP <-> NADP + 6-methyl-3-hydroxy-octanoyl-ACP  (cytosol)
   Genes: DS996351_1_161

35. 8-methyl-3-oxo-decanoyl-ACP:NADP+ oxidoreductase, EC 1.1.1.100
   H+ + NADPH + 8-methyl-3-oxo-decanoyl-ACP <-> NADP + 8-methyl-3-hydroxy-decanoyl-ACP  (cytosol)
   Genes: DS996351_1_161

36. 10-methyl-3-oxo-dodecanoyl-ACP:NADP+ oxidoreductase, EC 1.1.1.100
   H+ + NADPH + 10-methyl-3-oxo-dodecanoyl-ACP <-> NADP + 10-methyl-3-hydroxy-dodecanoyl-ACP  (cytosol)
   Genes: DS996351_1_161

37. 12-methyl-3-oxo-tetra-decanoyl-ACP:NADP+ oxidoreductase, EC 1.1.1.100
   H+ + NADPH + 12-methyl-3-oxo-tetra-decanoyl-ACP <-> NADP + 12-methyl-3-hydroxy-tetra-decanoyl-ACP  (cytosol)
   Genes: DS996351_1_161

38. 14-methyl-3-oxo-hexa-decanoyl-ACP:NADP+ oxidoreductase, EC 1.1.1.100
   H+ + NADPH + 14-methyl-3-oxo-hexa-decanoyl-ACP <-> NADP + 14-methyl-3-hydroxy-hexa-decanoyl-ACP  (cytosol)
   Genes: DS996351_1_161

39. 5-methyl-3-oxo-hexanoyl-ACP:NADP+ oxidoreductase, EC 1.1.1.100
   H+ + NADPH + 5-methyl-3-oxo-hexanoyl-ACP <-> NADP + 5-methyl-3-hydroxy-hexanoyl-ACP  (cytosol)
   Genes: DS996351_1_161

40. 7-methyl-3-oxo-octanoyl-ACP:NADP+ oxidoreductase, EC 1.1.1.100
   H+ + NADPH + 7-methyl-3-oxo-octanoyl-ACP <-> NADP + 7-methyl-3-hydroxy-octanoyl-ACP  (cytosol)
   Genes: DS996351_1_161

41. 9-methyl-3-oxo-decanoyl-ACP:NADP+ oxidoreductase, EC 1.1.1.100
   H+ + NADPH + 9-methyl-3-oxo-decanoyl-ACP <-> NADP + 9-methyl-3-hydroxy-decanoyl-ACP  (cytosol)
   Genes: DS996351_1_161

42. 11-methyl-3-oxo-dodecanoyl-ACP:NADP+ oxidoreductase, EC 1.1.1.100
   H+ + NADPH + 11-methyl-3-oxo-dodecanoyl-ACP <-> NADP + 11-methyl-3-hydroxy-dodecanoyl-ACP  (cytosol)
   Genes: DS996351_1_161

43. 13-methyl-3-oxo-tetra-decanoyl-ACP:NADP+ oxidoreductase, EC 1.1.1.100
   H+ + NADPH + 13-methyl-3-oxo-tetra-decanoyl-ACP <-> NADP + 13-methyl-3-hydroxy-tetra-decanoyl-ACP  (cytosol)
   Genes: DS996351_1_161

44. 15-methyl-3-oxo-hexa-decanoyl-ACP:NADP+ oxidoreductase, EC 1.1.1.100
   H+ + NADPH + 15-methyl-3-oxo-hexa-decanoyl-ACP <-> NADP + 15-methyl-3-hydroxy-hexa-decanoyl-ACP  (cytosol)
   Genes: DS996351_1_161

45. 4-methyl-3-oxo-pentanoyl-ACP:NADP+ oxidoreductase, EC 1.1.1.100
   H+ + NADPH + 4-methyl-3-oxo-pentanoyl-ACP <-> NADP + 4-methyl-3-hydroxy-pentanoyl-ACP  (cytosol)
   Genes: DS996351_1_161

46. 6-methyl-3-oxo-heptanoyl-ACP:NADP+ oxidoreductase, EC 1.1.1.100
   H+ + NADPH + 6-methyl-3-oxo-heptanoyl-ACP <-> NADP + 6-methyl-3-hydroxy-heptanoyl-ACP  (cytosol)
   Genes: DS996351_1_161

47. 8-methyl-3-oxo-nonanoyl-ACP:NADP+ oxidoreductase, EC 1.1.1.100
   H+ + NADPH + 8-methyl-3-oxo-nonanoyl-ACP <-> NADP + 8-methyl-3-hydroxy-nonanoyl-ACP  (cytosol)
   Genes: DS996351_1_161

48. 10-methyl-3-oxo-undecanoyl-ACP:NADP+ oxidoreductase, EC 1.1.1.100
   H+ + NADPH + 10-methyl-3-oxo-undecanoyl-ACP <-> NADP + 10-methyl-3-hydroxy-undecanoyl-ACP  (cytosol)
   Genes: DS996351_1_161

49. 12-methyl-3-oxo-tridecanoyl-ACP:NADP+ oxidoreductase, EC 1.1.1.100
   H+ + NADPH + 12-methyl-3-oxo-tridecanoyl-ACP <-> NADP + 12-methyl-3-hydroxy-tridecanoyl-ACP  (cytosol)
   Genes: DS996351_1_161

50. 14-methyl-3-oxo-pentadecanoyl-ACP:NADP+ oxidoreductase, EC 1.1.1.100
   H+ + NADPH + 14-methyl-3-oxo-pentadecanoyl-ACP <-> NADP + 14-methyl-3-hydroxy-pentadecanoyl-ACP  (cytosol)
   Genes: DS996351_1_161

51. 3-Hydroxyoctodecanoyl-ACP:NADP+ oxidoreductase, EC 1.1.1.100
   H+ + NADPH + 3-Oxooctodecanoyl-ACP <-> NADP + 3-Hydroxyoctodecanoyl-ACP  (cytosol)
   Genes: DS996351_1_161

52. acyl-[acyl-carrier-protein]:NAD+ oxidoreductase, EC 1.3.1.9
   H+ + NADH + trans-2,3-Dehydroacyl-[acyl-carrier protein] -> NAD + Acyl-[acyl-carrier protein]  (cytosol)
   Genes: DS996353_1_35

53. (3R)-3-Hydroxypalmitoyl-[acyl-carrier protein] hydro-lyase, EC 4.2.1.59
   R-3-hydroxypalmitoyl-acyl-carrierprotein- <-> H2O + 2-Hexadecenoyl-[acyl-carrier protein]  (cytosol)
   Genes: DS996359_1_729

54. rxn07579, EC 1.3.1.9
   H+ + NADH + (2E)-Octadecenoyl-[acp] -> NAD + Stearoyl-[acyl-carrier protein]  (cytosol)
   Genes: DS996353_1_35

55. 3-oxoacyl-[acyl-carrier-protein] synthase (n-C12:1), EC 2.3.1.179, 2.3.1.41
   H+ + Malonyl-acyl-carrierprotein- + cis-dec-3-enoyl-[acyl-carrier protein] -> CO2 + ACP + 3-oxo-cis-dodec-5-enoyl-[acyl-carrier protein]  (cytosol)
   Genes: DS996351_1_159

56. 3-oxoacyl-[acyl-carrier-protein] reductase (n-C12:1), EC 1.1.1.100
   H+ + NADPH + 3-oxo-cis-dodec-5-enoyl-[acyl-carrier protein] <-> NADP + (R)-3-hydroxy-cis-dodec-5-enoyl-[acyl-carrier protein]  (cytosol)
   Genes: DS996351_1_161

57. 3-hydroxyacyl-[acyl-carrier-protein] dehydratase (n-C12:1), EC 4.2.1.59
   (R)-3-hydroxy-cis-dodec-5-enoyl-[acyl-carrier protein] -> H2O + trans-3-cis-5-dodecenoyl-[acyl-carrier protein]  (cytosol)
   Genes: DS996359_1_729

58. enoyl-[acyl-carrier-protein] reductase (NADH) (n-C12:1), EC 1.3.1.9
   H+ + NADH + trans-3-cis-5-dodecenoyl-[acyl-carrier protein] <-> NAD + cis-dodec-5-enoyl-[acyl-carrier protein]  (cytosol)
   Genes: DS996353_1_35

59. 3-oxoacyl-[acyl-carrier-protein] synthase (n-C14:1), EC 2.3.1.179, 2.3.1.41
   H+ + Malonyl-acyl-carrierprotein- + cis-dodec-5-enoyl-[acyl-carrier protein] -> CO2 + ACP + 3-oxo-cis-myristol-7-eoyl-[acyl-carrier protein]  (cytosol)
   Genes: DS996351_1_159

60. 3-oxoacyl-[acyl-carrier-protein] reductase (n-C14:1), EC 1.1.1.100
   H+ + NADPH + 3-oxo-cis-myristol-7-eoyl-[acyl-carrier protein] <-> NADP + (R)-3-hydroxy-cis-myristol-7-eoyl-[acyl-carrier protein]  (cytosol)
   Genes: DS996351_1_161

61. 3-hydroxyacyl-[acyl-carrier-protein] dehydratase (n-C14:1), EC 4.2.1.59
   (R)-3-hydroxy-cis-myristol-7-eoyl-[acyl-carrier protein] -> H2O + trans-3-cis-7-myristoleoyl-[acyl-carrier protein]  (cytosol)
   Genes: DS996359_1_729

62. enoyl-[acyl-carrier-protein] reductase (NADH) (n-C14:1), EC 1.3.1.9
   H+ + NADH + trans-3-cis-7-myristoleoyl-[acyl-carrier protein] <-> NAD + Tetradecenoyl-ACP  (cytosol)
   Genes: DS996353_1_35

63. 3-oxoacyl-[acyl-carrier-protein] synthase (n-C16:1), EC 2.3.1.179, 2.3.1.41
   H+ + Malonyl-acyl-carrierprotein- + Tetradecenoyl-ACP -> CO2 + ACP + 3-oxo-cis-palm-9-eoyl-[acyl-carrier protein]  (cytosol)
   Genes: DS996351_1_159

64. 3-oxoacyl-[acyl-carrier-protein] reductase (n-C16:1), EC 1.1.1.100
   H+ + NADPH + 3-oxo-cis-palm-9-eoyl-[acyl-carrier protein] <-> NADP + (R)-3-hydroxy-cis-palm-9-eoyl-[acyl-carrier protein]  (cytosol)
   Genes: DS996351_1_161

65. 3-hydroxyacyl-[acyl-carrier-protein] dehydratase (n-C16:1), EC 4.2.1.59
   (R)-3-hydroxy-cis-palm-9-eoyl-[acyl-carrier protein] -> H2O + trans-3-cis-9-palmitoleoyl-[acyl-carrier protein]  (cytosol)
   Genes: DS996359_1_729

66. enoyl-[acyl-carrier-protein] reductase (NADH) (n-C16:1), EC 1.3.1.9
   H+ + NADH + trans-3-cis-9-palmitoleoyl-[acyl-carrier protein] <-> NAD + Hexadecenoyl-ACP  (cytosol)
   Genes: DS996353_1_35

67. 3-oxoacyl-[acyl-carrier-protein] synthase (n-C18:1), EC 2.3.1.179, 2.3.1.41
   H+ + Malonyl-acyl-carrierprotein- + Hexadecenoyl-ACP -> CO2 + ACP + 3-oxo-cis-vacc-11-enoyl-[acyl-carrier protein]  (cytosol)
   Genes: DS996351_1_159

68. 3-oxoacyl-[acyl-carrier-protein] reductase (n-C18:1), EC 1.1.1.100
   H+ + NADPH + 3-oxo-cis-vacc-11-enoyl-[acyl-carrier protein] <-> NADP + (R)-3-hydroxy-cis-vacc-11-enoyl-[acyl-carrier protein]  (cytosol)
   Genes: DS996351_1_161

69. 3-hydroxyacyl-[acyl-carrier-protein] dehydratase (n-C18:1), EC 4.2.1.59
   (R)-3-hydroxy-cis-vacc-11-enoyl-[acyl-carrier protein] -> H2O + trans-3-cis-11-vacceoyl-[acyl-carrier protein]  (cytosol)
   Genes: DS996359_1_729

70. enoyl-[acyl-carrier-protein] reductase (NADH) (n-C18:1), EC 1.3.1.9
   H+ + NADH + trans-3-cis-11-vacceoyl-[acyl-carrier protein] <-> NAD + Octadecenoyl-ACP  (cytosol)
   Genes: DS996353_1_35

71. b-ketoacyl synthetase (Iso-C14:0), EC 2.3.1.179, 2.3.1.41
   12 H+ + 8 NADPH + 4 Malonyl-acyl-carrierprotein- + Iso-C6:0 ACP -> 4 H2O + 4 CO2 + 8 NADP + 4 ACP + Iso-C14:0 ACP  (cytosol)
   Genes: DS996351_1_159

72. b-ketoacyl synthetase (Iso-C15:0), EC 2.3.1.179, 2.3.1.41
   12 H+ + 8 NADPH + 4 Malonyl-acyl-carrierprotein- + Iso-C7:0 ACP -> 4 H2O + 4 CO2 + 8 NADP + 4 ACP + iso-C15:0 ACP  (cytosol)
   Genes: DS996351_1_159

73. b-ketoacyl synthetase (C15:0), EC 2.3.1.179, 2.3.1.41
   15 H+ + 10 NADPH + 5 Malonyl-acyl-carrierprotein- + Fatty Acid (n-C5:0 ACP) -> 5 H2O + 5 CO2 + 10 NADP + 5 ACP + pentadecanoyl-ACP (n-C15:0ACP)  (cytosol)
   Genes: DS996351_1_159

74. b-ketoacyl synthetase (Iso-C16:0), EC 2.3.1.179, 2.3.1.41
   15 H+ + 10 NADPH + 5 Malonyl-acyl-carrierprotein- + Iso-C6:0 ACP -> 5 H2O + 5 CO2 + 10 NADP + 5 ACP + Iso-C16:0 ACP  (cytosol)
   Genes: DS996351_1_159

75. b-ketoacyl synthetase (C17:0), EC 2.3.1.179, 2.3.1.41
   18 H+ + 12 NADPH + 6 Malonyl-acyl-carrierprotein- + Fatty Acid (n-C5:0 ACP) -> 6 H2O + 6 CO2 + 12 NADP + 6 ACP + heptadecanoyl-ACP (n-C17:0ACP)  (cytosol)
   Genes: DS996351_1_159

Genes: DS996351_1_210, DS996353_1_35, DS996354_1_40, DS996359_1_150, DS996359_1_69, DS996359_1_729, DS996351_1_161, DS996351_1_159, DS996351_1_162

Subsystem: (5Z)-dodecenoate biosynthesis I